Tryptophan metabolism in Streptomyces coelicolor A3(2)
Subsystem of modelS_glutamate_glutamine_change_6_ASNS1_chnage_dir_180917 (sulheim/iKS1317), a genome-scale metabolic model of Streptomyces coelicolor A3(2). It holds 5 reactions and 3 genes.
The model file names no subsystems; reactions are grouped by the subsystem or pathway that their identifiers have in BiGG, VMH, KEGG or MetaCyc, so a group may be only a fragment of its pathway.

- H2O + 3-Hydroxy-L-kynurenine → L-Alanine + 3-Hydroxyanthranilate in the cytoplasm. 3-Hydroxy-L-kynurenine hydrolase (EC 3.7.1.3), encoded by SCO3645.
- O2 + L-Tryptophan → L-Formylkynurenine in the cytoplasm. L-Tryptophan:oxygen 2,3-oxidoreductase (decyclizing) (EC 1.13.11.11, 1.13.11.52), encoded by SCO3646.
- H2O + L-Formylkynurenine → H+ + Formate + L-Kynurenine in the cytoplasm. N-Formyl-L-kynurenine amidohydrolase (EC 3.5.1.9), encoded by SCO3644.
- H2O + L-Kynurenine → H+ + L-Alanine + Anthranilate in the cytoplasm. kynureninase (EC 3.7.1.3), encoded by SCO3645.
- H2O + L-Formylkynurenine → H+ + L-Alanine + N-Formylanthranilate in the cytoplasm. L-Formylkynurenine hydrolase (EC 3.7.1.3), encoded by SCO3645.